Cardiolipin Biosynthesis CL(i-13:0/14:0/i-14:0/a-15:0) (SMP0677405)

Organism: Rattus norvegicus
Category: Metabolite Pathway / Metabolic
Propagated by homology from SMP0231509

Summary:
Cardiolipin (CL) is an important component of the inner mitochondrial membrane where it constitutes about 20% of the total lipid composition. It is essential for the optimal function of numerous enzymes that are involved in mitochondrial energy metabolism (Wikipedia). Cardiolipin biosynthesis occurs mainly in the mitochondria, but there also exists an alternative synthesis route for CDP-diacylglycerol that takes place in the endoplasmic reticulum. This second route may supplement this pathway. All membrane-localized enzymes are coloured dark green in the image. First, dihydroxyacetone phosphate (or glycerone phosphate) from glycolysis is used by the cytosolic enzyme glycerol-3-phosphate dehydrogenase [NAD(+)] to synthesize sn-glycerol 3-phosphate. Second, the mitochondrial outer membrane enzyme glycerol-3-phosphate acyltransferase esterifies an acyl-group to the sn-1 position of sn-glycerol 3-phosphate to form 1-acyl-sn-glycerol 3-phosphate (lysophosphatidic acid or LPA). Third, the enzyme 1-acyl-sn-glycerol-3-phosphate acyltransferase converts LPA into phosphatidic acid (PA or 1,2-diacyl-sn-glycerol 3-phosphate) by esterifying an acyl-group to the sn-2 position of the glycerol backbone. PA is then transferred to the inner mitochondrial membrane to continue cardiolipin synthesis. Fourth, magnesium-dependent phosphatidate cytidylyltransferase catalyzes the conversion of PA into CDP-diacylglycerol. Fifth, CDP-diacylglycerol--glycerol-3-phosphate 3-phosphatidyltransferase synthesizes phosphatidylglycerophosphate (PGP). Sixth, phosphatidylglycerophosphatase and protein-tyrosine phosphatase dephosphorylates PGP to form phosphatidylglycerol (PG). Last, cardiolipin synthase catalyzes the synthesis of cardiolipin by transferring a phosphatidyl group from a second CDP-diacylglycerol to PG. It requires a divalent metal cation cofactor.

References:
PMID 15057822, PMID 22673903, PMID 15489334, PMID 15632090